AGORA 1.03 Prevotella denticola DSM20614: genome-scale metabolic model of Prevotella denticola DSM20614
AGORA reconstructs the metabolism of human gut microbes semi-automatically (Magnusdottir et al. 2017, PMID 27893703).

The model has 1013 reactions, 936 metabolites and 488 genes. Metabolites by compartment: cytosol 826, extracellular space 110.

Subsystems (reactions, genes):
- Fatty acid synthesis: 123, 12
- Exchange/demand reaction: 118, 106
- Transport, extracellular: 110, 23
- Glycerophospholipid metabolism: 95, 13
- Nucleotide interconversion: 61, 29
- Cell wall biosynthesis: 32, 16
- Lipopolysaccharide biosynthesis: 30, 9
- Glycolysis/gluconeogenesis: 25, 28
- Folate metabolism: 24, 16
- NAD metabolism: 19, 15
- Peptide metabolism: 18, 4
- Starch and sucrose metabolism: 17, 10
- Arginine and proline metabolism: 14, 12
- Methionine and cysteine metabolism: 14, 9
- Ubiquinone and other terpenoid-quinone biosynthesis: 14, 7
- Glycine, serine, alanine, and threonine metabolism: 14, 16
- Pyrimidine synthesis: 14, 17
- Aminosugar metabolism: 13, 15
- Vitamin B2 metabolism: 13, 12
- Citric acid cycle: 13, 15
- Purine synthesis: 11, 9
- Terpenoid backbone biosynthesis: 11, 9
- Phenylalanine metabolism: 11, 10
- CoA synthesis: 10, 8
- Pyruvate metabolism: 10, 11
- Reactions with no subsystem: 10, 23
- Pyrimidine catabolism: 10, 9
- Pentose phosphate pathway: 10, 11
- Fructose and mannose metabolism: 10, 12
- Purine catabolism: 9, 9
- Valine, leucine, and isoleucine metabolism: 9, 2
- Propanoate metabolism: 8, 10
- Vitamin B12 metabolism: 8, 2
- Vitamin B6 metabolism: 8, 6
- Lysine metabolism: 7, 4
- Pentose and glucuronate interconversions: 7, 9
- Alanine and aspartate metabolism: 7, 10
- Galactose metabolism: 6, 6
- Thiamine metabolism: 6, 6
- Histidine metabolism: 5, 6
- Glutamate metabolism: 5, 7
- Nucleotide salvage pathway: 4, 3
- Fatty acid oxidation: 3, 5
- Glutathione metabolism: 3, 5
- Tryptophan metabolism: 3, 2
- Biotin metabolism: 3, 2
- Urea cycle: 3, 2
- Glyoxylate and dicarboxylate metabolism: 3, 5
- Plant polysaccharide degradation: 3, 3
- Tyrosine metabolism: 3, 6
- Aminobenzoate degradation: 2, 2
- beta-Alanine metabolism: 2, 2
- Butanoate metabolism: 2, 2
- Cholesterol metabolism: 2, 2
- Nucleotide sugar metabolism: 2, 3
- Miscellaneous: 2, 0
- Others: 2, 2
- Benzoate degradation: 1, 1
- Ascorbate and aldarate metabolism: 1, 2
- tRNA Charging: 1, 1
- Tetrahydrobiopterin metabolism: 1, 1
- Squalene and cholesterol synthesis: 1, 2
- Inositol phosphate metabolism: 1, 1
- Nitrogen metabolism: 1, 1
- O-Glycan degradation: 1, 1
- Oxidative phosphorylation: 1, 0
- ROS detoxification: 1, 2
- Sulfur metabolism: 1, 1
- Unassigned: 1, 2

Biomass reaction biomass349: 0.0030965 10-Formyltetrahydrofolate + 0.0030965 2-Demethylmenaquinone 8 + 0.0030965 5-Methyltetrahydrofolate + 0.0030965 acyl carrier protein + 0.025011 Peptidoglycan polymer (n subunits) + 0.0030965 Adenosylcobalamin + 0.42793 L-alanine + 0.0030965 S-Adenosyl-L-methionine + 0.2467 L-argininium(1+) + 0.20083 L-asparagine + 0.20083 L-aspartate(1-) + 40.1102 ATP + 0.0030965 calcium(2+) + 0.0030965 Chloride + 0.010648 cardiolipin (tetraoctadecanoyl, n-C18:0) + 0.010648 cardiolipin (14-methyl-hexadecanoyl, anteiso-C17) + 0.010648 cardiolipin (15-methyl-hexadecanoyl, iso-C17) + 0.0030965 Coenzyme A + 0.0030965 Co2+ + 0.025011 core oligosaccharide lipid A + 0.084104 CTP + 0.0030965 Cu2+ + 0.076146 L-cysteine + 0.015988 dATP + 0.016054 dCTP + 0.016054 dGTP + DNA replication + 0.015988 dTTP + 0.0030965 Flavin adenine dinucleotide oxidized + 0.0030965 Fe2+ + 0.0030965 Fe3+ + 0.21909 L-glutamine + 0.21909 L-glutamate(1-) + 0.50987 Glycine + 0.0030965 Reduced glutathione + 0.13541 GTP + 35.5403 Water + 0.079264 L-histidine + 0.2418 L-isoleucine + 0.0030965 potassium + 0.37539 L-leucine + 0.28544 L-lysinium(1+) + 0.1278 L-methionine + 0.0030965 magnesium + 0.0030965 Mn2+ + 0.0030965 Menaquinone 8 + 0.0030965 Nicotinamide adenine dinucleotide + 0.0030965 Nicotinamide adenine dinucleotide phosphate + 0.010648 phosphatidylethanolamine (dioctadecanoyl, n-C18:0) + 0.010648 Phosphatidylethanolamine (14-methyl-hexadecanoyl, anteiso-C17) + 0.010648 Phosphatidylethanolamine (15-methyl-hexadecanoyl, iso-C17) + 0.010648 Phosphatidylglycerol (dioctadecanoyl, n-C18:0) + 0.010648 Phosphatidylglycerol (14-methyl-hexadecanoyl, anteiso-C17) + 0.010648 Phosphatidylglycerol (15-methyl-hexadecanoyl, iso-C17) + 0.15452 L-phenylalanine + 0.0030965 Protoheme + 0.18435 L-proline + Protein biosynthesis + 0.0030965 Putrescine + 0.0030965 Pyridoxal 5-phosphate + 0.0030965 Ubiquinone-8 + 0.0030965 Riboflavin + RNA transcription + 0.17946 L-serine + 0.0030965 Siroheme + 0.0030965 sulfate + 0.0030965 Spermidine + 0.0030965 5,6,7,8-Tetrahydrofolate + 0.0030965 Thiamine diphosphate + 0.21107 L-threonine + 0.047202 L-tryptophan + 0.12068 L-tyrosine + 0.025011 Undecaprenyl diphosphate + 0.090832 UTP + 0.35223 L-valine + 0.0030965 Zinc => 0.025011 Peptidoglycan polymer (n-1 subunits) + 40 ADP + 0.0030965 apoprotein + Produced biomass + 0.0030965 Cobinamide + 0.0030965 5,6-Dimethylbenzimidazole + 40 proton + 39.9969 hydrogenphosphate + 0.4846 Diphosphate